Pathway: Biosynthesis of secondary metabolites - Branchiostoma belcheri (Belcher's lancelet) (part 1 of 2)
KEGG pathway bbel01110
Organism: Branchiostoma belcheri (Belcher's lancelet) (Eukaryotes > Animals > other Chordates > Cephalochordates)
Genes are placed on KEGG's reference pathway by orthology. The organism may not use every step.
Class: Pathway map

Heme biosynthesis, animals and fungi, glycine => heme (module M00868, complete in this genome)
(1) Glycine <=> 5-Aminolevulinate. Succinyl-CoA + Glycine <=> 5-Aminolevulinate + CoA + CO2 (R00830, EC 2.3.1.37). Catalysed by 5-aminolevulinate synthase: 109470345.
(2) 5-Aminolevulinate <=> Porphobilinogen. 2 5-Aminolevulinate <=> Porphobilinogen + 2 H2O (R00036, EC 4.2.1.24). Catalysed by porphobilinogen synthase: 109484706.
(3) Porphobilinogen <=> Hydroxymethylbilane. 4 Porphobilinogen + H2O <=> Hydroxymethylbilane + 4 Ammonia (R00084, EC 2.5.1.61). Catalysed by hydroxymethylbilane synthase: 109464408.
(4) Hydroxymethylbilane <=> Uroporphyrinogen III. Hydroxymethylbilane <=> Uroporphyrinogen III + H2O (R03165, EC 4.2.1.75). Catalysed by uroporphyrinogen-III synthase: 109471197.
(5) Uroporphyrinogen III <=> Coproporphyrinogen III. Uroporphyrinogen III <=> Coproporphyrinogen III + 4 CO2 (R03197, EC 4.1.1.37). Catalysed by uroporphyrinogen decarboxylase: 109483573.
(6) Coproporphyrinogen III <=> Protoporphyrinogen IX. Coproporphyrinogen III + Oxygen <=> Protoporphyrinogen IX + 2 CO2 + 2 H2O (R03220, EC 1.3.3.3). Catalysed by coproporphyrinogen III oxidase: 109469651.
(7) Protoporphyrinogen IX <=> Protoporphyrin. Protoporphyrinogen IX + 3 Oxygen <=> Protoporphyrin + 3 Hydrogen peroxide (R03222, EC 1.3.3.4). Catalysed by protoporphyrinogen/coproporphyrinogen III oxidase: 109465809.
(8) Protoporphyrin <=> Heme. Protoporphyrin + Fe2+ <=> Heme + 2 H+ (R00310, EC 4.98.1.1). Catalysed by protoporphyrin/coproporphyrin ferrochelatase: 109485641.

C5 isoprenoid biosynthesis, mevalonate pathway (module M00095, complete in this genome)
(1) Acetyl-CoA <=> Acetoacetyl-CoA. 2 Acetyl-CoA <=> CoA + Acetoacetyl-CoA (R00238, EC 2.3.1.16, 2.3.1.9). Catalysed by acetyl-CoA C-acetyltransferase: 109469266, 109481137; acetyl-CoA acyltransferase 2: 109468596; acetyl-CoA acyltransferase: 109480959; acetyl-CoA acyltransferase 1: 109478130.
(2) Acetoacetyl-CoA + Acetyl-CoA <=> (S)-3-Hydroxy-3-methylglutaryl-CoA. (S)-3-Hydroxy-3-methylglutaryl-CoA + CoA <=> Acetyl-CoA + H2O + Acetoacetyl-CoA (R01978, EC 2.3.3.10). Catalysed by hydroxymethylglutaryl-CoA synthase: 109477629.
(3) (S)-3-Hydroxy-3-methylglutaryl-CoA <=> (R)-Mevalonate. (R)-Mevalonate + CoA + 2 NADP+ <=> (S)-3-Hydroxy-3-methylglutaryl-CoA + 2 NADPH + 2 H+ (R02082, EC 1.1.1.34). Catalysed by hydroxymethylglutaryl-CoA reductase (NADPH): 109480740.
(4) (R)-Mevalonate <=> (R)-5-Phosphomevalonate. ATP + (R)-Mevalonate <=> ADP + (R)-5-Phosphomevalonate (R02245, EC 2.7.1.36). Catalysed by mevalonate kinase: 109464061.
(5) (R)-5-Phosphomevalonate <=> (R)-5-Diphosphomevalonate. ATP + (R)-5-Phosphomevalonate <=> ADP + (R)-5-Diphosphomevalonate (R03245, EC 2.7.4.2). Catalysed by phosphomevalonate kinase: 109471837.
(6) (R)-5-Diphosphomevalonate <=> Isopentenyl diphosphate. ATP + (R)-5-Diphosphomevalonate <=> ADP + Orthophosphate + Isopentenyl diphosphate + CO2 (R01121, EC 4.1.1.33). Catalysed by diphosphomevalonate decarboxylase: 109482384.
(7) Isopentenyl diphosphate <=> Dimethylallyl diphosphate (R01123, EC 5.3.3.2). Catalysed by isopentenyl-diphosphate Delta-isomerase: 109488309.

C10-C20 isoprenoid biosynthesis, non-plant eukaryotes (module M00367, complete in this genome)
(1) Dimethylallyl diphosphate + Isopentenyl diphosphate <=> Geranyl diphosphate. Dimethylallyl diphosphate + Isopentenyl diphosphate <=> Diphosphate + Geranyl diphosphate (R01658, EC 2.5.1.1). Catalysed by farnesyl diphosphate synthase: 109482420; geranylgeranyl diphosphate synthase, type III: 109470760.
(2) Geranyl diphosphate + Isopentenyl diphosphate <=> trans,trans-Farnesyl diphosphate. Geranyl diphosphate + Isopentenyl diphosphate <=> Diphosphate + trans,trans-Farnesyl diphosphate (R02003, EC 2.5.1.10). Catalysed by farnesyl diphosphate synthase: 109482420; geranylgeranyl diphosphate synthase, type III: 109470760.
(3) trans,trans-Farnesyl diphosphate + Isopentenyl diphosphate <=> Geranylgeranyl diphosphate. trans,trans-Farnesyl diphosphate + Isopentenyl diphosphate <=> Diphosphate + Geranylgeranyl diphosphate (R02061, EC 2.5.1.29). Catalysed by geranylgeranyl diphosphate synthase, type III: 109470760.

Heme biosynthesis, plants and bacteria, glutamate => heme (module M00121, partly present)
(1) L-Glutamate <=> L-Glutamyl-tRNA(Glu). tRNA(Glu) + L-Glutamate + ATP <=> L-Glutamyl-tRNA(Glu) + Diphosphate + AMP (R05578, EC 6.1.1.17). Catalysed by glutamyl-tRNA synthetase: 109477852; bifunctional glutamyl/prolyl-tRNA synthetase: 109471025.
(2) L-Glutamyl-tRNA(Glu) <=> (S)-4-Amino-5-oxopentanoate. Reaction R04109. No gene is listed for this step.
(3) (S)-4-Amino-5-oxopentanoate <=> 5-Aminolevulinate. 5-Aminolevulinate <=> (S)-4-Amino-5-oxopentanoate (R02272, EC 5.4.3.8). Catalysed by glutamate-1-semialdehyde 2,1-aminomutase: 109481102.
(4) 5-Aminolevulinate <=> Porphobilinogen. Reaction R00036 (109484706), as in step 2 of module M00868.
(5) Porphobilinogen <=> Hydroxymethylbilane. Reaction R00084 (109464408), as in step 3 of module M00868.
(6) Hydroxymethylbilane <=> Uroporphyrinogen III. Reaction R03165 (109471197), as in step 4 of module M00868.
(7) Uroporphyrinogen III <=> Coproporphyrinogen III. Reaction R03197 (109483573), as in step 5 of module M00868.
(8) Coproporphyrinogen III <=> Protoporphyrinogen IX. Reaction R03220 (109469651), as in step 6 of module M00868.
(9) Protoporphyrinogen IX <=> Protoporphyrin. Reaction R03222 (109465809), as in step 7 of module M00868.
(10) Protoporphyrin <=> Heme. Reaction R00310 (109485641), as in step 8 of module M00868.

Photorespiration (module M00532, partly present)
(1) D-Ribulose 1,5-bisphosphate <=> 2-Phosphoglycolate + 3-Phospho-D-glycerate. Reaction R03140. No gene is listed for this step.
(2) 2-Phosphoglycolate <=> Glycolate. 2-Phosphoglycolate + H2O <=> Glycolate + Orthophosphate (R01334, EC 3.1.3.18). Catalysed by phosphoglycolate phosphatase: 109469147.
(3) Glycolate + Oxygen <=> Glyoxylate + Hydrogen peroxide (R00475, EC 1.1.3.15). Catalysed by (S)-2-hydroxy-acid oxidase: 109463586, 109467955, 109476666, 109481930, 109482659, 109485377, 109485378.
(4) Hydrogen peroxide <=> Oxygen. 2 Hydrogen peroxide <=> Oxygen + 2 H2O (R00009, EC 1.11.1.6). Catalysed by catalase: 109480249.
(5) From the product of step 3: Glyoxylate + L-Glutamate <=> 2-Oxoglutarate + Glycine. Glycine + 2-Oxoglutarate <=> Glyoxylate + L-Glutamate (R00372, EC 2.6.1.44). Catalysed by alanine-glyoxylate transaminase / (R)-3-amino-2-methylpropionate-pyruvate transaminase: 109473515; alanine-glyoxylate transaminase / serine-glyoxylate transaminase / serine-pyruvate transaminase: 109480036.
  Alternative to step 5: Glyoxylate => Glycine. L-Alanine + Glyoxylate <=> Pyruvate + Glycine (R00369, EC 2.6.1.44). Catalysed by alanine-glyoxylate transaminase / (R)-3-amino-2-methylpropionate-pyruvate transaminase: 109473515; alanine-glyoxylate transaminase / serine-glyoxylate transaminase / serine-pyruvate transaminase: 109480036.
(6) Glycine <=> L-Serine. Reaction R00945. No gene is listed for this step.
(7) L-Serine + Glyoxylate <=> Hydroxypyruvate + Glycine (R00588, EC 2.6.1.45). Catalysed by alanine-glyoxylate transaminase / serine-glyoxylate transaminase / serine-pyruvate transaminase: 109480036.
(8) Hydroxypyruvate <=> D-Glycerate. D-Glycerate + NAD+ <=> Hydroxypyruvate + NADH + H+ (R01388, EC 1.1.1.81). Catalysed by glyoxylate/hydroxypyruvate reductase: 109478149. Alternatively: D-Glycerate + NADP+ <=> Hydroxypyruvate + NADPH + H+ (R01392, EC 1.1.1.79, 1.1.1.81). Catalysed by glyoxylate/hydroxypyruvate reductase: 109478149.
(9) D-Glycerate <=> 3-Phospho-D-glycerate. Reaction R01514. No gene is listed for this step.
(10) From the product of step 7: Glycine <=> Ammonia. Glycine + Tetrahydrofolate + NAD+ <=> 5,10-Methylenetetrahydrofolate + Ammonia + CO2 + NADH + H+ (R01221, EC 1.4.1.27). Catalysed by glycine cleavage system P protein (glycine dehydrogenase): 109477620; dihydrolipoyl dehydrogenase: 109486523; glycine cleavage system T protein (aminomethyltransferase): 109472825.

Further reactions
  Obtusifoliol <=> 4alpha-Methyl-5alpha-ergosta-8,14,24(28)-trien-3beta-ol. Obtusifoliol + 3 [Reduced NADPH---hemoprotein reductase] + 3 Oxygen <=> 4alpha-Methyl-5alpha-ergosta-8,14,24(28)-trien-3beta-ol + Formate + 3 [Oxidized NADPH---hemoprotein reductase] + 4 H2O (R05731, EC 1.14.14.154). Catalysed by sterol 14alpha-demethylase: 109486589.
  4alpha-Methylfecosterol <=> 24-Methylenelophenol (R07484, EC 5.3.3.5). Catalysed by cholestenol Delta-isomerase: 109487916.
  5-Dehydroavenasterol <=> Isofucosterol (R07487, EC 1.3.1.21). Catalysed by 7-dehydrocholesterol reductase: 109473755.
  5-Dehydroepisterol <=> 24-Methylenecholesterol (R07492, EC 1.3.1.21). Catalysed by 7-dehydrocholesterol reductase: 109473755.
  trans,trans-Farnesyl diphosphate <=> Presqualene diphosphate. 2 trans,trans-Farnesyl diphosphate <=> Diphosphate + Presqualene diphosphate (R00702, EC 2.5.1.21). Catalysed by farnesyl-diphosphate farnesyltransferase: 109473113.
  Presqualene diphosphate <=> Squalene. Presqualene diphosphate + NADPH + H+ <=> Diphosphate + Squalene + NADP+ (R02872, EC 2.5.1.21). Catalysed by farnesyl-diphosphate farnesyltransferase: 109473113.
  Squalene <=> (S)-2,3-Epoxysqualene. Squalene + Oxygen + [Reduced NADPH---hemoprotein reductase] <=> (S)-2,3-Epoxysqualene + [Oxidized NADPH---hemoprotein reductase] + H2O (R02874, EC 1.14.14.17). Catalysed by squalene monooxygenase: 109480954.
  (S)-2,3-Epoxysqualene <=> Lanosterol (R03199, EC 5.4.99.7). Catalysed by lanosterol synthase: 109486591.
  Lanosterol <=> 4,4-Dimethyl-5alpha-cholesta-8,14,24-trien-3beta-ol. Lanosterol + 3 [Reduced NADPH---hemoprotein reductase] + 3 Oxygen <=> 4,4-Dimethyl-5alpha-cholesta-8,14,24-trien-3beta-ol + Formate + 3 [Oxidized NADPH---hemoprotein reductase] + 4 H2O (R05640, EC 1.14.14.154). Catalysed by sterol 14alpha-demethylase: 109486589.
  4,4-Dimethyl-5alpha-cholesta-8,14,24-trien-3beta-ol <=> 14-Demethyllanosterol. 14-Demethyllanosterol + NADP+ <=> 4,4-Dimethyl-5alpha-cholesta-8,14,24-trien-3beta-ol + NADPH + H+ (R05639, EC 1.3.1.70). Catalysed by Delta14-sterol reductase (lamin-B receptor): 109488145.
  4alpha-Methylzymosterol-4-carboxylate <=> 3-Keto-4-methylzymosterol. 4alpha-Methylzymosterol-4-carboxylate + NADP+ <=> 3-Keto-4-methylzymosterol + NADPH + H+ + CO2 (R07494, EC 1.1.1.170). Catalysed by sterol-4alpha-carboxylate 3-dehydrogenase (decarboxylating): 109470548.
  4alpha-Carboxy-5alpha-cholesta-8,24-dien-3beta-ol <=> Zymosterone. 4alpha-Carboxy-5alpha-cholesta-8,24-dien-3beta-ol + NADP+ <=> Zymosterone + NADPH + H+ + CO2 (R12404, EC 1.1.1.170). Catalysed by sterol-4alpha-carboxylate 3-dehydrogenase (decarboxylating): 109470548.
  OPC8-CoA <=> trans-2-Enoyl-OPC8-CoA. OPC8-CoA + FAD <=> trans-2-Enoyl-OPC8-CoA + FADH2 (R07888, EC 1.3.3.6). Catalysed by acyl-CoA oxidase: 109473090.
  3-Oxo-OPC8-CoA <=> OPC6-CoA. OPC6-CoA + Acetyl-CoA <=> CoA + 3-Oxo-OPC8-CoA (R07891, EC 2.3.1.16). Catalysed by acetyl-CoA acyltransferase 1: 109478130.
  OPC6-CoA <=> trans-2-Enoyl-OPC6-CoA. OPC6-CoA + FAD <=> trans-2-Enoyl-OPC6-CoA + FADH2 (R07892, EC 1.3.3.6). Catalysed by acyl-CoA oxidase: 109473090.
  3-Oxo-OPC6-CoA <=> OPC4-CoA. OPC4-CoA + Acetyl-CoA <=> CoA + 3-Oxo-OPC6-CoA (R07895, EC 2.3.1.16). Catalysed by acetyl-CoA acyltransferase 1: 109478130.
  OPC4-CoA <=> trans-2-Enoyl-OPC4-CoA. OPC4-CoA + FAD <=> trans-2-Enoyl-OPC4-CoA + FADH2 (R07896, EC 1.3.3.6). Catalysed by acyl-CoA oxidase: 109473090.
  3-Oxo-OPC4-CoA <=> (+)-7-Isojasmonic acid CoA. (+)-7-Isojasmonic acid CoA + Acetyl-CoA <=> CoA + 3-Oxo-OPC4-CoA (R07899, EC 2.3.1.16). Catalysed by acetyl-CoA acyltransferase 1: 109478130.
  4-Coumarate <=> p-Coumaroyl-CoA. ATP + 4-Coumarate + CoA <=> AMP + Diphosphate + p-Coumaroyl-CoA (R01616, EC 6.2.1.12). Catalysed by 4-coumarate--CoA ligase: 109470465, 109471068, 109471070, 109483777, 109488242.
  Isopentenyl phosphate <=> Isopentenyl diphosphate. ATP + Isopentenyl phosphate <=> ADP + Isopentenyl diphosphate (R10093, EC 2.7.4.26). Catalysed by isopentenyl phosphate kinase: 109475511.
  3-Methyl-2-oxobutanoic acid <=> L-Valine. L-Valine + 2-Oxoglutarate <=> 3-Methyl-2-oxobutanoic acid + L-Glutamate (R01214, EC 2.6.1.42). Catalysed by branched-chain amino acid aminotransferase: 109481846.
  (S)-3-Methyl-2-oxopentanoic acid <=> L-Isoleucine. L-Isoleucine + 2-Oxoglutarate <=> (S)-3-Methyl-2-oxopentanoic acid + L-Glutamate (R02199, EC 2.6.1.42). Catalysed by branched-chain amino acid aminotransferase: 109481846.
  Riboflavin <=> FMN. ATP + Riboflavin <=> ADP + FMN (R00549, EC 2.7.1.26). Catalysed by riboflavin kinase: 109469004.
  FMN <=> FAD. ATP + FMN <=> Diphosphate + FAD (R00161, EC 2.7.7.2). Catalysed by FAD synthetase: 109470825.
  4-Hydroxybenzoate + all-trans-Polyprenyl diphosphate <=> 4-Hydroxy-3-polyprenylbenzoate. all-trans-Polyprenyl diphosphate + 4-Hydroxybenzoate <=> 4-Hydroxy-3-polyprenylbenzoate + Diphosphate (R05000, EC 2.5.1.39). Catalysed by 4-hydroxybenzoate polyprenyltransferase: 109487782.
  2-Methoxy-6-all-trans-polyprenyl-1,4-benzoquinol <=> 5-Methoxy-2-methyl-3-(all-trans-polyprenyl)benzene-1,4-diol. S-Adenosyl-L-methionine + 2-Methoxy-6-all-trans-polyprenyl-1,4-benzoquinol <=> S-Adenosyl-L-homocysteine + 5-Methoxy-2-methyl-3-(all-trans-polyprenyl)benzene-1,4-diol (R09737, EC 2.1.1.201). Catalysed by 2-methoxy-6-polyprenyl-1,4-benzoquinol methylase: 109463476.
  5-Methoxy-2-methyl-3-(all-trans-polyprenyl)benzene-1,4-diol <=> 3-Demethylubiquinol. 5-Methoxy-2-methyl-3-(all-trans-polyprenyl)benzene-1,4-diol + Reduced acceptor + Oxygen <=> 3-Demethylubiquinol + Acceptor + H2O (R12067, EC 1.14.99.60). Catalysed by 3-demethoxyubiquinol 3-hydroxylase: 109463625.
  (22S)-22-Hydroxycampest-4-en-3-one <=> 22alpha-Hydroxy-5alpha-campestan-3-one. (22S)-22-Hydroxycampest-4-en-3-one + NADPH + H+ <=> 22alpha-Hydroxy-5alpha-campestan-3-one + NADP+ (R07447, EC 1.3.1.22). Catalysed by steroid 5-alpha-reductase: 109465868.
  D-Fructose 6-phosphate <=> D-Mannose 6-phosphate. D-Mannose 6-phosphate <=> D-Fructose 6-phosphate (R00772, EC 5.3.1.8). Catalysed by mannose-6-phosphate isomerase: 109461573, 109463962.
  D-Mannose 6-phosphate <=> D-Mannose 1-phosphate (R01818, EC 5.4.2.8). Catalysed by phosphomannomutase: 109462902.
  D-Mannose 1-phosphate <=> GDP-mannose. GTP + D-Mannose 1-phosphate <=> Diphosphate + GDP-mannose (R00885, EC 2.7.7.13). Catalysed by mannose-1-phosphate guanylyltransferase: 109465363, 109486494.
  L-Galactose <=> L-Galactono-1,4-lactone. L-Galactose + NAD+ <=> L-Galactono-1,4-lactone + NADH + H+ (R07675, EC 1.1.1.122). Catalysed by D-threo-aldose 1-dehydrogenase: 109480319.
  meso-2,6-Diaminoheptanedioate <=> L-Lysine. meso-2,6-Diaminoheptanedioate <=> L-Lysine + CO2 (R00451, EC 4.1.1.20). Catalysed by diaminopimelate decarboxylase: 109482074.
  L-Tryptophan <=> Tryptamine. L-Tryptophan <=> Tryptamine + CO2 (R00685, EC 4.1.1.105, 4.1.1.28). Catalysed by aromatic-L-amino-acid/L-tryptophan decarboxylase: 109462022, 109471696, 109483075.
  Acetyl-CoA + Oxaloacetate <=> Citrate. Citrate + CoA <=> Acetyl-CoA + H2O + Oxaloacetate (R00351, EC 2.3.3.1). Catalysed by citrate synthase: 109478766.
  (S)-Malate <=> Oxaloacetate. (S)-Malate + NAD+ <=> Oxaloacetate + NADH + H+ (R00342, EC 1.1.1.37). Catalysed by malate dehydrogenase: 109474855; malate dehydrogenase: 109464586.
  Amylose <=> Starch (R02110, EC 2.4.1.18). Catalysed by 1,4-alpha-glucan branching enzyme: 109481436.
  Ammonia <=> L-Glutamine. ATP + L-Glutamate + Ammonia <=> ADP + Orthophosphate + L-Glutamine (R00253, EC 6.3.1.2). Catalysed by glutamine synthetase: 109463459.
  L-Glutamine <=> Carbamoyl phosphate. 2 ATP + L-Glutamine + HCO3- + H2O <=> 2 ADP + Orthophosphate + L-Glutamate + Carbamoyl phosphate (R00575, EC 6.3.5.5). Catalysed by carbamoyl-phosphate synthase / aspartate carbamoyltransferase / dihydroorotase: 109481007.
  L-Citrulline <=> N-(L-Arginino)succinate. ATP + L-Citrulline + L-Aspartate <=> AMP + Diphosphate + N-(L-Arginino)succinate (R01954, EC 6.3.4.5). Catalysed by argininosuccinate synthase: 109484738.
  L-Aspartate <=> beta-Alanine. L-Aspartate <=> beta-Alanine + CO2 (R00489, EC 4.1.1.11, 4.1.1.15). Catalysed by glutamate decarboxylase: 109469480; sulfinoalanine decarboxylase / aspartate 1-decarboxylase: 109475793.
  dTDP-glucose <=> dTDP-4-oxo-6-deoxy-D-glucose. dTDP-glucose <=> dTDP-4-oxo-6-deoxy-D-glucose + H2O (R06513, EC 4.2.1.46). Catalysed by dTDP-glucose 4,6-dehydratase: 109463888.
  Phenylpyruvate <=> L-Phenylalanine. L-Phenylalanine + 2-Oxoglutarate <=> Phenylpyruvate + L-Glutamate (R00694, EC 2.6.1.1, 2.6.1.5). Catalysed by tyrosine aminotransferase: 109473518; aspartate aminotransferase, cytoplasmic: 109471471; aspartate aminotransferase, mitochondrial: 109471291.
  O-Acetyl-L-serine + Hydrogen sulfide <=> L-Cysteine. O-Acetyl-L-serine + Hydrogen sulfide <=> L-Cysteine + Acetate (R00897, EC 2.5.1.47). Catalysed by cysteine synthase: 109468155.
  Campest-4-en-3-one <=> 5alpha-Campestan-3-one. Campest-4-en-3-one + NADPH + H+ <=> 5alpha-Campestan-3-one + NADP+ (R07429, EC 1.3.1.22). Catalysed by steroid 5-alpha-reductase: 109465868.
  trans,trans-Farnesyl diphosphate <=> ditrans,polycis-Polyprenyl diphosphate. trans,trans-Farnesyl diphosphate + n Isopentenyl diphosphate <=> ditrans,polycis-Polyprenyl diphosphate + n Diphosphate (R05556, EC 2.5.1.87). Catalysed by ditrans,polycis-polyprenyl diphosphate synthase: 109487387; dehydrodolichyl diphosphate syntase complex subunit NUS1: 109487410.
  trans,trans-Farnesyl diphosphate <=> all-trans-Decaprenyl diphosphate. trans,trans-Farnesyl diphosphate + 7 Isopentenyl diphosphate <=> all-trans-Decaprenyl diphosphate + 7 Diphosphate (R09249, EC 2.5.1.91). Catalysed by decaprenyl-diphosphate synthase subunit 1: 109486654; decaprenyl-diphosphate synthase subunit 2: 109487344.
  trans,trans-Farnesyl diphosphate <=> S-Farnesyl protein. trans,trans-Farnesyl diphosphate + Protein-cysteine <=> S-Farnesyl protein + Diphosphate (R09844, EC 2.5.1.58). Catalysed by protein farnesyltransferase subunit beta: 109482783; protein farnesyltransferase/geranylgeranyltransferase type-1 subunit alpha: 109471499.
  S-Farnesyl protein <=> Protein C-terminal S-farnesyl-L-cysteine. S-Farnesyl protein + H2O <=> Protein C-terminal S-farnesyl-L-cysteine + Peptide (R09845, EC 3.4.24.84). Catalysed by STE24 endopeptidase: 109487429; intramembrane prenyl-peptidase: 109472323.
  Protein C-terminal S-farnesyl-L-cysteine <=> Protein C-terminal S-farnesyl-L-cysteine methyl ester. S-Adenosyl-L-methionine + Protein C-terminal S-farnesyl-L-cysteine <=> S-Adenosyl-L-homocysteine + Protein C-terminal S-farnesyl-L-cysteine methyl ester (R04496, EC 2.1.1.100). Catalysed by protein-S-isoprenylcysteine O-methyltransferase: 109472678.
  Lanosterol <=> 4,4-Dimethyl-5alpha-cholesta-8,14,24-trien-3beta-ol. Lanosterol + 6 Reduced ferredoxin + 6 H+ + 3 Oxygen <=> 4,4-Dimethyl-5alpha-cholesta-8,14,24-trien-3beta-ol + Formate + 6 Oxidized ferredoxin + 4 H2O (R12323, EC 1.14.15.36). Catalysed by sterol 14alpha-demethylase: 109486589.
  Acyl-carrier protein + Malonyl-CoA <=> Malonyl-[acyl-carrier protein]. Malonyl-CoA + Acyl-carrier protein <=> CoA + Malonyl-[acyl-carrier protein] (R01626, EC 2.3.1.39). Catalysed by [acyl-carrier-protein] S-malonyltransferase: 109480561.
  Acetyl-CoA + Oxaloacetate <=> Citrate. ATP + Citrate + CoA <=> ADP + Orthophosphate + Acetyl-CoA + Oxaloacetate (R00352, EC 2.3.3.8). Catalysed by ATP citrate (pro-S)-lyase: 109478072.
  Acetyl-CoA <=> Malonyl-CoA. ATP + Acetyl-CoA + HCO3- <=> ADP + Orthophosphate + Malonyl-CoA (R00742, EC 6.4.1.2). Catalysed by acetyl-CoA carboxylase / biotin carboxylase 1: 109486903.
  Acetaldehyde <=> Acetate. Acetaldehyde + NAD+ + H2O <=> Acetate + NADH + H+ (R00710, EC 1.2.1.3). Catalysed by aldehyde dehydrogenase (NAD+): 109463444, 109467600, 109476506; aldehyde dehydrogenase family 9 member A1: 109466188; aldehyde dehydrogenase family 7 member A1: 109476845.
  Propanoyl-CoA + Acetyl-CoA <=> 2-Methylacetoacetyl-CoA. Propanoyl-CoA + Acetyl-CoA <=> CoA + 2-Methylacetoacetyl-CoA (R00927, EC 2.3.1.16). Catalysed by acetyl-CoA acyltransferase 2: 109468596; acetyl-CoA acyltransferase: 109480959; acetyl-CoA acyltransferase 1: 109478130.
  cis-beta-D-Glucosyl-2-hydroxycinnamate <=> cis-2-Hydroxycinnamate. cis-beta-D-Glucosyl-2-hydroxycinnamate + H2O <=> cis-2-Hydroxycinnamate + D-Glucose (R04998, EC 3.2.1.21). Catalysed by beta-glucosidase: 109463116.
  trans-Cinnamate <=> Cinnamoyl-CoA. ATP + trans-Cinnamate + CoA <=> AMP + Diphosphate + Cinnamoyl-CoA (R02255, EC 6.2.1.12). Catalysed by 4-coumarate--CoA ligase: 109470465, 109471068, 109471070, 109483777, 109488242.
  Very-long-chain acyl-CoA + Malonyl-CoA <=> Very-long-chain 3-oxoacyl-CoA. Very-long-chain acyl-CoA + Malonyl-CoA <=> Very-long-chain 3-oxoacyl-CoA + CO2 + CoA (R10825, EC 2.3.1.199). Catalysed by elongation of very long chain fatty acids protein 6: 109481369; elongation of very long chain fatty acids protein 2: 109480708; elongation of very long chain fatty acids protein 5: 109481377; elongation of very long chain fatty acids protein 4: 109476011, 109482923.
  Malonyl-CoA <=> Dodecanoyl-[acyl-carrier protein]. Malonyl-CoA + Acetyl-CoA <=> Dodecanoyl-[acyl-carrier protein] (R11671). Catalysed by [acyl-carrier-protein] S-malonyltransferase: 109480561.
  4-Hydroxybenzoate + all-trans-Nonaprenyl diphosphate <=> 3-Nonaprenyl-4-hydroxybenzoate. all-trans-Nonaprenyl diphosphate + 4-Hydroxybenzoate <=> Diphosphate + 3-Nonaprenyl-4-hydroxybenzoate (R07273, EC 2.5.1.39). Catalysed by 4-hydroxybenzoate polyprenyltransferase: 109487782.
  (9Z,12Z,15Z)-Octadecatrienoic acid <=> Stearidonic acid. (9Z,12Z,15Z)-Octadecatrienoic acid + Reduced acceptor + Oxygen <=> Stearidonic acid + Acceptor + 2 H2O (R07861, EC 1.14.19.-). Catalysed by acyl-CoA 6-desaturase (Delta-6 desaturase): 109463898.
  L-Aspartate <=> Oxaloacetate. L-Aspartate + 2-Oxoglutarate <=> Oxaloacetate + L-Glutamate (R00355, EC 2.6.1.1). Catalysed by aspartate aminotransferase, cytoplasmic: 109471471; aspartate aminotransferase, mitochondrial: 109471291.
  Pyruvate <=> Phosphoenolpyruvate. ATP + Pyruvate <=> ADP + Phosphoenolpyruvate (R00200, EC 2.7.1.40). Catalysed by pyruvate kinase: 109465033.
  Pyruvate <=> Acetyl-CoA. Pyruvate + CoA + NAD+ <=> Acetyl-CoA + CO2 + NADH + H+ (R00209, EC 1.2.1.104). Catalysed by pyruvate dehydrogenase E1 component subunit alpha: 109488105; pyruvate dehydrogenase E1 component subunit beta: 109467098; dihydrolipoyl dehydrogenase: 109486523; pyruvate dehydrogenase E2 component (dihydrolipoyllysine-residue acetyltransferase): 109479502.
  Oxaloacetate <=> Phosphoenolpyruvate. GTP + Oxaloacetate <=> GDP + Phosphoenolpyruvate + CO2 (R00431, EC 4.1.1.32). Catalysed by phosphoenolpyruvate carboxykinase (GTP): 109482001.
  Oxaloacetate <=> Phosphoenolpyruvate. ITP + Oxaloacetate <=> IDP + Phosphoenolpyruvate + CO2 (R00726, EC 4.1.1.32). Catalysed by phosphoenolpyruvate carboxykinase (GTP): 109482001.
  Caffeate <=> Caffeoyl-CoA. ATP + Caffeate + CoA <=> AMP + Diphosphate + Caffeoyl-CoA (R01943, EC 6.2.1.12). Catalysed by 4-coumarate--CoA ligase: 109470465, 109471068, 109471070, 109483777, 109488242.
  Ferulate <=> Feruloyl-CoA. ATP + Ferulate + CoA <=> AMP + Diphosphate + Feruloyl-CoA (R02194, EC 6.2.1.12). Catalysed by 4-coumarate--CoA ligase: 109470465, 109471068, 109471070, 109483777, 109488242.
  Sinapyl alcohol <=> Syringyl lignin (R03919, EC 1.11.1.7). Catalysed by peroxiredoxin 6: 109484681.
  Sinapate <=> Sinapoyl-CoA. ATP + Sinapate + CoA <=> AMP + Diphosphate + Sinapoyl-CoA (R02221, EC 6.2.1.12). Catalysed by 4-coumarate--CoA ligase: 109470465, 109471068, 109471070, 109483777, 109488242.
  5-Hydroxyferulic acid <=> 5-Hydroxyferuloyl-CoA. 5-Hydroxyferulic acid + CoA + ATP <=> 5-Hydroxyferuloyl-CoA + AMP + Diphosphate (R06583, EC 6.2.1.12). Catalysed by 4-coumarate--CoA ligase: 109470465, 109471068, 109471070, 109483777, 109488242.
  3,4-Dihydroxy-L-phenylalanine <=> Dopamine. 3,4-Dihydroxy-L-phenylalanine <=> Dopamine + CO2 (R02080, EC 4.1.1.28). Catalysed by aromatic-L-amino-acid/L-tryptophan decarboxylase: 109462022, 109471696, 109483075.
  Dopamine <=> 3,4-Dihydroxyphenylacetaldehyde. Dopamine + H2O + Oxygen <=> 3,4-Dihydroxyphenylacetaldehyde + Ammonia + Hydrogen peroxide (R04300, EC 1.4.3.4). Catalysed by monoamine oxidase: 109463786, 109463844, 109464470, 109471637, 109471638, 109477217, 109483334, 109485080, 109485081.
  L-Tyrosine <=> 3-(4-Hydroxyphenyl)pyruvate. L-Tyrosine + 2-Oxoglutarate <=> 3-(4-Hydroxyphenyl)pyruvate + L-Glutamate (R00734, EC 2.6.1.1, 2.6.1.5). Catalysed by tyrosine aminotransferase: 109473518; aspartate aminotransferase, cytoplasmic: 109471471; aspartate aminotransferase, mitochondrial: 109471291.
  L-Tyrosine <=> Tyramine. L-Tyrosine <=> Tyramine + CO2 (R00736, EC 4.1.1.28). Catalysed by aromatic-L-amino-acid/L-tryptophan decarboxylase: 109462022, 109471696, 109483075.
  L-Tyrosine <=> 3,4-Dihydroxy-L-phenylalanine. L-Tyrosine + Tetrahydrobiopterin + Oxygen <=> 3,4-Dihydroxy-L-phenylalanine + 4a-Hydroxytetrahydrobiopterin (R07212, EC 1.14.16.2). Catalysed by tyrosine 3-monooxygenase: 109477347.
  Coniferyl alcohol <=> Guaiacyl lignin (R02596, EC 1.11.1.7). Catalysed by peroxiredoxin 6: 109484681.
  4-Coumaryl alcohol <=> p-Hydroxyphenyl lignin (R04007, EC 1.11.1.7). Catalysed by peroxiredoxin 6: 109484681.
  Dimethylallyl diphosphate <=> tRNA containing 6-isopentenyladenosine. Dimethylallyl diphosphate + tRNA adenine <=> Diphosphate + tRNA containing 6-isopentenyladenosine (R01122, EC 2.5.1.75). Catalysed by tRNA dimethylallyltransferase: 109463080.
  L-Histidine <=> Histamine. L-Histidine <=> Histamine + CO2 (R01167, EC 4.1.1.22). Catalysed by histidine decarboxylase: 109468657.
  L-Glutamate <=> 2-Oxoglutarate. 2 L-Glutamate + NAD+ <=> L-Glutamine + 2-Oxoglutarate + NADH + H+ (R00093, EC 1.4.1.14). Catalysed by glutamate synthase (NADH): 109473320.
  2-Oxoglutarate <=> Succinyl-CoA. 2-Oxoglutarate + CoA + NAD+ <=> Succinyl-CoA + CO2 + NADH + H+ (R08549, EC 1.2.1.105). Catalysed by 2-oxoglutarate dehydrogenase E1 component: 109466663; dihydrolipoyl dehydrogenase: 109486523; 2-oxoglutarate dehydrogenase E2 component (dihydrolipoamide succinyltransferase): 109472242.
  L-Glutamate <=> L-Glutamyl 5-phosphate. ATP + L-Glutamate <=> ADP + L-Glutamyl 5-phosphate (R00239, EC 2.7.2.11). Catalysed by delta-1-pyrroline-5-carboxylate synthetase: 109471578.
  L-Glutamate <=> N-Acetyl-L-glutamate. Acetyl-CoA + L-Glutamate <=> CoA + N-Acetyl-L-glutamate (R00259, EC 2.3.1.1). Catalysed by N-acetylglutamate synthase: 109479047.
  Uroporphyrinogen I <=> Coproporphyrinogen I. Uroporphyrinogen I <=> Coproporphyrinogen I + 4 CO2 (R04972, EC 4.1.1.37). Catalysed by uroporphyrinogen decarboxylase: 109483573.
  Coproporphyrinogen III <=> Coproporphyrin III. Coproporphyrinogen III + 3 Oxygen <=> Coproporphyrin III + 3 Hydrogen peroxide (R04178, EC 1.3.3.15). Catalysed by protoporphyrinogen/coproporphyrinogen III oxidase: 109465809.
  Heme <=> Heme O. Heme + H2O + trans,trans-Farnesyl diphosphate <=> Heme O + Diphosphate (R07411, EC 2.5.1.141). Catalysed by heme o synthase: 109483362.
  Heme O <=> Heme A. Heme O + H2O + 2 Acceptor <=> Heme A + 2 Reduced acceptor (R07412, EC 1.17.99.9). Catalysed by heme a synthase: 109475483.
  3-Phospho-D-glycerate <=> 3-Phospho-D-glyceroyl phosphate. ATP + 3-Phospho-D-glycerate <=> ADP + 3-Phospho-D-glyceroyl phosphate (R01512, EC 2.7.2.3). Catalysed by phosphoglycerate kinase: 109470733.
  3-Phospho-D-glycerate <=> 3-Phosphonooxypyruvate. 3-Phospho-D-glycerate + NAD+ <=> 3-Phosphonooxypyruvate + NADH + H+ (R01513, EC 1.1.1.95). Catalysed by D-3-phosphoglycerate dehydrogenase / 2-oxoglutarate reductase: 109474588.
  L-Serine <=> Pyruvate. L-Serine <=> Pyruvate + Ammonia (R00220, EC 4.3.1.17, 4.3.1.19). Catalysed by threonine dehydratase: 109476108; L-serine/L-threonine ammonia-lyase: 109468864.
  L-Serine <=> O-Phospho-L-serine. O-Phospho-L-serine + H2O <=> L-Serine + Orthophosphate (R00582, EC 3.1.3.3). Catalysed by phosphoserine phosphatase: 109463631.
  O-Phospho-L-serine <=> 3-Phosphonooxypyruvate. O-Phospho-L-serine + 2-Oxoglutarate <=> 3-Phosphonooxypyruvate + L-Glutamate (R04173, EC 2.6.1.52). Catalysed by phosphoserine aminotransferase: 109465039.
  L-Serine <=> L-Cysteine. L-Serine + Hydrogen sulfide <=> L-Cysteine + H2O (R00891, EC 4.2.1.22). Catalysed by cystathionine beta-synthase: 109484035.
  L-Serine <=> L-Cystathionine. L-Serine + L-Homocysteine <=> L-Cystathionine + H2O (R01290, EC 4.2.1.22). Catalysed by cystathionine beta-synthase: 109484035.
  L-Cystathionine <=> L-Cysteine. L-Cystathionine + H2O <=> L-Cysteine + Ammonia + 2-Oxobutanoate (R01001, EC 4.4.1.1). Catalysed by cystathionine gamma-lyase: 109476828.
  L-Cystathionine <=> L-Homocysteine. L-Cystathionine + H2O <=> L-Homocysteine + Ammonia + Pyruvate (R01286, EC 4.4.1.13). Catalysed by kynurenine---oxoglutarate transaminase / cysteine-S-conjugate beta-lyase / glutamine---phenylpyruvate transaminase: 109466090.
  L-Homocysteine <=> L-Methionine. 5-Methyltetrahydrofolate + L-Homocysteine <=> Tetrahydrofolate + L-Methionine (R00946, EC 2.1.1.13). Catalysed by 5-methyltetrahydrofolate--homocysteine methyltransferase: 109471155.
  2-Oxo-5-methylthiopentanoic acid <=> Homomethionine. 2-Oxo-5-methylthiopentanoic acid + L-Amino acid <=> Homomethionine + 2-Oxo acid (R08622, EC 2.6.1.-). Catalysed by branched-chain amino acid aminotransferase: 109481846.
  L-Homocysteine <=> L-Methionine. Betaine + L-Homocysteine <=> N,N-Dimethylglycine + L-Methionine (R02821, EC 2.1.1.5). Catalysed by betaine-homocysteine S-methyltransferase: 109463244, 109472834.
  L-Homocysteine <=> L-Methionine. S-Methyl-L-methionine + L-Homocysteine <=> 2 L-Methionine (R11063, EC 2.1.1.10). Catalysed by homocysteine S-methyltransferase: 109477750.
  2-Phospho-D-glycerate <=> Phosphoenolpyruvate. 2-Phospho-D-glycerate <=> Phosphoenolpyruvate + H2O (R00658, EC 4.2.1.11). Catalysed by enolase 1/2/3: 109479939; enolase 4: 109475598.
  2-Phospho-D-glycerate <=> 3-Phospho-D-glycerate (R01518, EC 5.4.2.12). Catalysed by 2,3-bisphosphoglycerate-independent phosphoglycerate mutase: 109478518.
  Ammonia <=> L-Glutamine. L-Glutamine + H2O <=> L-Glutamate + Ammonia (R00256, EC 3.5.1.2, 6.3.5.5). Catalysed by glutaminase: 109477884; carbamoyl-phosphate synthase / aspartate carbamoyltransferase / dihydroorotase: 109481007.
  ATP + Glycerol <=> ADP + sn-Glycerol 3-phosphate (R00847, EC 2.7.1.30). Catalysed by glycerol kinase: 109471802.
  ATP + Glycerone <=> ADP + Glycerone phosphate (R01011, EC 2.7.1.29). Catalysed by triose/dihydroxyacetone kinase / FAD-AMP lyase (cyclizing): 109472260, 109475013.
  ADP <=> ATP. ATP + H2O <=> ADP + Orthophosphate (R00086, EC 3.6.1.5). Catalysed by apyrase: 109478425.
  ATP + 1-Acylglycerol <=> ADP + 1-Acyl-sn-glycerol 3-phosphate (R02757, EC 2.7.1.94). Catalysed by acylglycerol kinase: 109468046.
  Links 1-Acylglycerol and Glycerol. 1-Acylglycerol + H2O <=> Glycerol + Fatty acid (R01351, EC 3.1.1.23). Catalysed by acylglycerol lipase: 109470980, 109473346, 109473348, 109474009, 109475500; abhydrolase domain-containing protein 16A: 109484657.
  Links Glycerol and D-Glyceraldehyde. Glycerol + NAD+ <=> D-Glyceraldehyde + NADH + H+ (R01036, EC 1.1.1.21). Catalysed by aldehyde reductase: 109473888.
  Links D-Glyceraldehyde and D-Glycerate. D-Glyceraldehyde + NAD+ + H2O <=> D-Glycerate + NADH + H+ (R01752, EC 1.2.1.3). Catalysed by aldehyde dehydrogenase (NAD+): 109463444, 109467600, 109476506; aldehyde dehydrogenase family 9 member A1: 109466188; aldehyde dehydrogenase family 7 member A1: 109476845.
  Links Glycerol and Triacylglycerol. Glycerol + Fatty acid <=> Triacylglycerol (R01350, EC 3.1.1.34). Catalysed by lipoprotein lipase: 109473436.
  Links Triacylglycerol and 1,2-Diacyl-sn-glycerol. Triacylglycerol + H2O <=> 1,2-Diacyl-sn-glycerol + Fatty acid (R02250, EC 3.1.1.3). Catalysed by patatin-like phospholipase domain-containing protein 3: 109482984; pancreatic lipase-related protein 1: 109481883; endothelial lipase: 109465462.
  1,2-Diacyl-sn-glycerol <=> Phosphatidate. Phosphatidate + H2O <=> 1,2-Diacyl-sn-glycerol + Orthophosphate (R02239, EC 3.1.3.4). Catalysed by phospholipid phosphatase: 109474589, 109478140; phosphatidate phosphatase LPIN: 109483674; diacylglycerol diphosphate phosphatase / phosphatidate phosphatase: 109486771.
  Phosphatidylethanolamine <=> Phosphatidate. Phosphatidylethanolamine + H2O <=> Ethanolamine + Phosphatidate (R02051, EC 3.1.4.4). Catalysed by phospholipase D1/2: 109467279; phospholipase D3/4: 109475016, 109475037.
  Phosphatidate <=> CDP-diacylglycerol. CTP + Phosphatidate <=> Diphosphate + CDP-diacylglycerol (R01799, EC 2.7.7.41). Catalysed by phosphatidate cytidylyltransferase: 109466807.
